B_thetaiotaomicron_VPI5482 (cumbof/muODE): pyruvate fermentation to ethanol III
Organism: an organism or community that the file does not name
19 reactions and 3 genes.

1. Ethanol:NAD+ oxidoreductase (rxn00543_c0), EC 1.1.1.1
   NAD + Ethanol <=> H+ + NADH + Acetaldehyde  (cytosol)
   Genes: NC_004663_1_3869
   KEGG R00754; MetaNetX MNXR95725

2. Glycerol:NAD+ oxidoreductase (rxn00763_c0), EC 1.1.1.21
   NAD + Glycerol <=> H+ + NADH + D-Glyceraldehyde  (cytosol)
   Genes: NC_004663_1_1419 or NC_004663_1_2733 or NC_004663_1_3869
   KEGG R01036; MetaNetX MNXR95709

3. Retinol:NAD+ oxidoreductase (rxn01530_c0), EC 1.1.1.1
   NAD + Retinol <=> H+ + NADH + Retinal  (cytosol)
   Genes: NC_004663_1_3869
   KEGG R02124; MetaNetX MNXR103439

4. (R)-Mevalonate:NAD+ oxidoreductase (rxn01608_c0), EC 1.1.1.1
   NADH + Mevaldate => NAD + Mevalonic acid  (cytosol)
   Genes: NC_004663_1_3869
   KEGG R02246; MetaNetX MNXR107403

5. Propane-1,3-diol:NAD+ 1-oxidoreductase (rxn01710_c0), EC 1.1.1.1
   H+ + NADH + Propanal <=> NAD + Optal  (cytosol)
   Genes: NC_004663_1_3869
   KEGG R02377; MetaNetX MNXR95727

6. Phenylethylalcohol:NAD+ oxidoreductase (rxn01902_c0), EC 1.1.1.1
   NAD + 2-phenylethanol <=> H+ + NADH + alpha-Tolualdehyde  (cytosol)
   Genes: NC_004663_1_3869
   KEGG R02611; MetaNetX MNXR95722

7. 4-Hydroxyphenylethanol:NAD+ oxidoreductase (rxn02996_c0), EC 1.1.1.1
   NAD + Tyrosol <=> H+ + NADH + 4-Hydroxyphenylacetaldehyde  (cytosol)
   Genes: NC_004663_1_3869
   KEGG R04304; MetaNetX MNXR108795

8. rxn03282 (rxn03282_c0), EC 1.1.1.1
   NAD + 5beta-Cholestane-3alpha,7alpha,26-triol <=> H+ + NADH + 3alpha,7alpha-Dihydroxy-5beta-cholestan-26-al  (cytosol)
   Genes: NC_004663_1_3869
   KEGG R04805; MetaNetX MNXR109129

9. 3,4-Dihydroxyphenylethyleneglycol:NAD+ oxidoreductase (rxn03333_c0), EC 1.1.1.1
   NAD + 3,4-Dihydroxyphenylethyleneglycol <=> H+ + NADH + 3,4-Dihydroxymandelaldehyde  (cytosol)
   Genes: NC_004663_1_3869
   KEGG R04880; MetaNetX MNXR94833

10. 3-Methylbutanol:NAD(P) oxidoreductase (rxn03955_c0), EC 1.1.1.1
   NAD + Isoamyl alcohol <=> H+ + NADH + 3-Methylbutanal  (cytosol)
   Genes: NC_004663_1_3869
   MetaNetX MNXR95720

11. 1-hydroxymethylnaphthalene:NAD+ oxidoreductase (rxn04726_c0), EC 1.1.1.1
   NAD + 1-Naphthalenemethanol <=> H+ + NADH + 1-Naphthaldehyde  (cytosol)
   Genes: NC_004663_1_3869
   KEGG R06917; MetaNetX MNXR110642

12. (2-naphthyl)methanol:NAD+ oxidoreductase (rxn04736_c0), EC 1.1.1.1
   NAD + (2-Naphthyl)methanol <=> H+ + NADH + 2-Naphthaldehyde  (cytosol)
   Genes: NC_004663_1_3869
   KEGG R06927; MetaNetX MNXR110652

13. Trichloroethanol:NAD+ oxidoreductase (rxn04908_c0), EC 1.1.1.1
   H+ + NADH + Chloral hydrate => H2O + NAD + Trichloroethanol  (cytosol)
   Genes: NC_004663_1_3869
   KEGG R07105; MetaNetX MNXR110813

14. pyruvate ferredoxin oxidoreductase (rxn05938_c0), EC 1.2.7.1
   CO2 + H+ + Acetyl-CoA + 2 Reducedferredoxin <=> Pyruvate + CoA + 2 Oxidizedferredoxin  (cytosol)

15. alcophosphamide:NAD+ oxidoreductase (rxn11809_c0), EC 1.1.1.1
   H+ + NADH + Aldophosphamide <=> NAD + Alcophosphamide  (cytosol)
   Genes: NC_004663_1_3869
   KEGG R08281; MetaNetX MNXR111836

16. 2-phenyl-1,3-propanediol monocarbamate:NAD+ oxidoreductase (rxn11834_c0), EC 1.1.1.1
   NAD + 2-Phenyl-1,3-propanediol monocarbamate <=> H+ + NADH + 3-Carbamoyl-2-phenylpropionaldehyde  (cytosol)
   Genes: NC_004663_1_3869
   KEGG R08306; MetaNetX MNXR111858

17. 4-hydroxy-5-phenyltetrahydro-1,3-oxazin-2-one:NAD+ oxidoreductase (rxn11838_c0), EC 1.1.1.1
   NAD + 4-Hydroxy-5-phenyltetrahydro-1,3-oxazin-2-one <=> H+ + NADH + 5-Phenyl-1,3-oxazinane-2,4-dione  (cytosol)
   Genes: NC_004663_1_3869
   KEGG R08310; MetaNetX MNXR111862

18. trans-3-Chloro-2-propene-1-ol:NAD+ oxidoreductase (rxn14054_c0), EC 1.1.1.1
   NAD + trans-3-Chloro-2-propene-1-ol <=> H+ + NADH + 3-Chloroallyl aldehyde  (cytosol)
   Genes: NC_004663_1_3869
   KEGG R05233; MetaNetX MNXR109409

19. cis-3-Chloro-2-propene-1-ol:NAD+ oxidoreductase (rxn14089_c0), EC 1.1.1.1
   NAD + cis-3-Chloro-2-propene-1-ol <=> H+ + NADH + cis-3-Chloroallyl aldehyde  (cytosol)
   Genes: NC_004663_1_3869
   KEGG R05234; MetaNetX MNXR109410

Genes: NC_004663_1_3869, NC_004663_1_1419, NC_004663_1_2733